1_BLASTP (AuReMe/MeneVal): superpathway of seleno-compound metabolism
Organism: an organism or community that the file does not name
4 reactions and 6 genes.
The model file names no subsystems; reactions are grouped by the subsystem or pathway that their identifiers have in BiGG, VMH, KEGG or MetaCyc, so a group may be only a fragment of its pathway.

1. Sulfate adenylyltransferase (RXN-12720)
   ATP + selenate + H+ → diphosphate + adenosine 5'-phosphoselenate  (cytosol)
   Genes: (c3319) or (c3318)

2. Cysteine synthase A (RXN-12726)
   hydrogen selenide + O-acetyl-L-serine → acetate + L-selenocysteine + H+  (cytosol)
   Genes: (c2955) or (c2948) or (c3036)

3. 5-methyltetrahydropteroyltriglutamate-- homocysteine methyltransferase (RXN-12730)
   seleno-L-homocysteine + 5-methyltetrahydropteroyl tri-L-glutamate → L-selenomethionine + tetrahydropteroyl tri-L-glutamate  (cytosol)
   Genes: c4751

4. Painter reaction (RXN-12864)
   selenite + 2 H+ + 4 glutathione → selenodiglutathione + 3 H2O + glutathione disulfide  (cytosol)